One subsystem of 2702.150 (emmamglass/Gardnerella_Pangenome), a genome-scale metabolic model of Gardnerella vaginalis: 70 reactions and 68 genes.
The model file names no subsystems; reactions are grouped by the subsystem or pathway that their identifiers have in BiGG, VMH, KEGG or MetaCyc, so a group may be only a fragment of its pathway.
Identifiers like abq:ABAZ39_06030 are KEGG genes, often of other species, which seem to stand in for this genome's matching genes.

reaction | equation | compartment | EC | gene rule | PMID
Sulfate Adenylyltransferase | APS + PPi → ATP + Sulfate | cytosol | 2.7.7.4 | abq:ABAZ39_06030 or pmob:HG718_01310 or pcay:FRD00_13355 or rpe:RPE_1761 or azt:TSH58p_03810 | -
Adenylylsulfate Kinase | ATP + APS ⇌ 3-phosphoadenylylsulfate + ADP + H+ | cytosol | 2.7.1.25 | abq:ABAZ39_06030 or pmob:HG718_01310 or pcay:FRD00_13355 or rpe:RPE_1761 or azt:TSH58p_03810 | -
3.6.4.9-RXN | H2O + ATP → ADP + Phosphate + H+ | cytosol | 3.6.1.15, 3.6.1.3, 3.6.1.5 | cki:Calkr_2296 or sta:STHERM_c14920 or cmq:B840_02390 or opr:Ocepr_0567 | -
Adenylokinase | ATP + AMP + H+ ⇌ 2 ADP | cytosol | 2.7.4.3 | gva:HMPREF0424_0272 | -
Allantoinase | (S)-(+)-allantoin + H2O → H+ + Allantoate | cytosol | 3.5.2.5 | gva:HMPREF0424_0775 | -
Allantoate deiminase | Allantoate + H2O + 2 H+ ⇌ NH3 + Ureidoglycine + CO2 | cytosol | 3.5.3.9 | gva:HMPREF0424_0773 | -
Deoxyadenosine 5'-Triphosphate:Dna Deoxynucleotidyltransferase (Dna-Directed) | PPi → dATP | cytosol | 2.7.7.7 | gva:HMPREF0424_1114 or gva:HMPREF0424_0126 or gva:HMPREF0424_0468 or gva:HMPREF0424_0617 or gva:HMPREF0424_0044 or sti:Sthe_0940 or acg:AWM71_02820 or gva:HMPREF0424_0941 or hho:HydHO_0530 or gva:HMPREF0424_1271 or sphd:HY78_02190 | -
dATP:pyruvate 2-O-phosphotransferase | Phosphoenolpyruvate + H+ + dADP ⇌ Pyruvate + dATP | cytosol | 2.7.1.40 | gva:HMPREF0424_0607 | -
GTP:pyruvate 2-O-phosphotransferase | GDP + Phosphoenolpyruvate + H+ ⇌ Pyruvate + GTP | cytosol | 2.7.1.40 | gva:HMPREF0424_0607 | -
dATP:pyruvate O2-phosphotransferase | Phosphoenolpyruvate + H+ + dGDP ⇌ Pyruvate + dGTP | cytosol | 2.7.1.40 | gva:HMPREF0424_0607 | -
2'-Deoxyguanosine 5'-triphosphate diphosphohydrolase | H2O + dGTP → PPi + 2 H+ + dGMP | cytosol | 3.6.1.-, 3.6.1.19 | cst:CLOST_0588 or gva:HMPREF0424_0340 | -
2'-Deoxyguanosine 5'-monophosphate phosphohydrolase | dGMP + H2O → Deoxyguanosine + Phosphate | cytosol | 3.1.3.5 | bana:BARAN1_0251 | -
dGTP triphosphohydrolase | H2O + dGTP ⇌ Triphosphate + Deoxyguanosine + H+ | cytosol | 3.1.5.1 | gva:HMPREF0424_1051 | -
Dgmp Phosphotransferase | ATP + H+ + dGMP ⇌ ADP + dGDP | cytosol | 2.7.4.12, 2.7.4.8 | gva:HMPREF0424_0915 | -
2'-Deoxyguanosine 5'-diphosphate:oxidized-thioredoxin | GDP + trdrd ⇌ dGDP + H2O + trdox | cytosol | 1.17.4.1 | gva:HMPREF0424_0177 or kcr:Kcr_0134 or gva:HMPREF0424_0176 | -
2'-Deoxyadenosine 5'-diphosphate:oxidized-thioredoxin | ADP + trdrd ⇌ H2O + dADP + trdox | cytosol | 1.17.4.1 | gva:HMPREF0424_0177 or kcr:Kcr_0134 or gva:HMPREF0424_0176 | -
Atp:Damp Phosphotransferase | dAMP + ATP + H+ ⇌ dADP + ADP | cytosol | 2.7.4.11, 2.7.4.3 | gva:HMPREF0424_0272 | -
Deoxyguanosine 5'-Triphosphate:Dna Deoxynucleotidyltransferase (Dna-Directed) | PPi → dGTP | cytosol | 2.7.7.7 | gva:HMPREF0424_1114 or gva:HMPREF0424_0126 or gva:HMPREF0424_0468 or gva:HMPREF0424_0617 or gva:HMPREF0424_0044 or sti:Sthe_0940 or acg:AWM71_02820 or gva:HMPREF0424_0941 or hho:HydHO_0530 or gva:HMPREF0424_1271 or sphd:HY78_02190 | -
Phosphoribosylaminoimidazole-Succinocarboxamide Synthetase | 5'-Phosphoribosyl-4-carboxy-5-aminoimidazole + ATP + L-Aspartate → ADP + Phosphate + 2 H+ + SAICAR | cytosol | 6.3.2.6 | gva:HMPREF0424_1030 | -
6-N-(1,2-Dicarboxyethyl)Amp Amp-Lyase | SAICAR ⇌ AICAR + Fumarate | cytosol | 4.3.2.2 | gva:HMPREF0424_0707 | -
6-N-(1,2-dicarboxyethyl)AMP AMP-lyase | Adenylosuccinate ⇌ AMP + Fumarate | cytosol | 4.3.2.2 | gva:HMPREF0424_0707 | -
10-Formyltetrahydrofolate:5'-phosphoribosyl-5-amino-4- | 10-Formyltetrahydrofolate + AICAR ⇌ FAICAR + Tetrahydrofolate | cytosol | 2.1.2.3 | gva:HMPREF0424_0832 | -
Phosphoribosylglycinamide Formyltransferase | 10-Formyltetrahydrofolate + GAR ⇌ H+ + Tetrahydrofolate + N-Formyl-GAR | cytosol | 2.1.2.2 | gva:HMPREF0424_1029 | -
Phosphoribosylformylglycinamidine Synthase | N-Formyl-GAR + H2O + ATP + L-Glutamine → ADP + Phosphate + L-Glutamate + H+ + 5'-Phosphoribosylformylglycinamidine | cytosol | 6.3.5.3 | gva:HMPREF0424_1031 | -
Phosphoribosylformylglycinamidine Cyclo-Ligase | 5'-Phosphoribosylformylglycinamidine + ATP ⇌ ADP + Phosphate + H+ + AIR | cytosol | 6.3.3.1 | gva:HMPREF0424_1033 | -
5-Amino-1-(5-Phospho-D-Ribosyl)Imidazole:Carbon-Dioxide Ligase (Adp-Forming) | AIR + ATP + H2CO3 → 5-phosphoribosyl-5-carboxyaminoimidazole + ADP + Phosphate + 2 H+ | cytosol | 6.3.4.18 | gva:HMPREF0424_1039 | -
IMP 1,2-hydrolase (decyclizing) | FAICAR → H2O + IMP | cytosol | 2.1.2.3, 3.5.4.10 | gva:HMPREF0424_0832 | -
ADENYLOSUCCINATE-SYNTHASE-RXN | L-Aspartate + IMP + GTP → Phosphate + GDP + 2 H+ + Adenylosuccinate | cytosol | 6.3.4.4 | gva:HMPREF0424_0115 | -
5'-AMP nucleotidase | H2O + IMP ⇌ Inosine + Phosphate | cytosol | 3.1.3.5, 3.1.3.99 | bana:BARAN1_0251 | -
Inosinase | H2O + Inosine ⇌ HYXN + beta-D-Ribofuranose | cytosol | 3.2.2.1, 3.2.2.2 | gva:HMPREF0424_0319 or gva:HMPREF0424_0577 | -
Hypoxanthine Phosphoribosyltransferase | PRPP + HYXN → PPi + H+ + IMP | cytosol | 2.4.2.8 | gva:HMPREF0424_1133 | -
IMP dehydrogenase | H2O + NAD + IMP ⇌ NADH + H+ + XMP | cytosol | 1.1.1.205 | gva:HMPREF0424_0814 or gva:HMPREF0424_1082 | -
Gmp Synthetase | XMP + ATP + NH3 → GMP + PPi + AMP + 3 H+ | cytosol | 6.3.4.1, 6.3.5.2 | gva:HMPREF0424_0626 | -
5'-AMP nucleotidase | H2O + GMP ⇌ Guanosine + Phosphate | cytosol | 3.1.3.5 | bana:BARAN1_0251 | -
Guanosine ribohydrolase | H2O + Guanosine ⇌ Guanine + beta-D-Ribofuranose | cytosol | 3.2.2.1 | gva:HMPREF0424_0319 or gva:HMPREF0424_0577 | -
Guanine Deaminase | H2O + H+ + Guanine → XAN + NH3 | cytosol | 3.5.4.3 | rru:Rru_A0650 | -
RXN0-363 | H2O + Xanthosine ⇌ D-Ribose + XAN | cytosol | 3.2.2.1, 3.2.2.8 | gva:HMPREF0424_0319 or gva:HMPREF0424_0577 | -
Xmp:Pyrophosphate Phosphoribosyltransferase | PRPP + XAN → PPi + H+ + XMP | cytosol | 2.4.2.22, 2.4.2.8 | gva:HMPREF0424_1133 or gva:HMPREF0424_0364 | -
GMP synthase | H2O + ATP + L-Glutamine + XMP → PPi + AMP + L-Glutamate + 3 H+ + GMP | cytosol | 6.3.5.2 | gva:HMPREF0424_0626 | -
Guanylate Kinase | ATP + H+ + GMP ⇌ ADP + GDP | cytosol | 2.7.4.8 | gva:HMPREF0424_0915 | -
Xanthosine 5'-Phosphate Phosphohydrolase | H2O + XMP → Xanthosine + Phosphate | cytosol | 3.1.3.5 | bana:BARAN1_0251 | -
Diphosphate 5-Phospho-Alpha-D-Ribosyltransferase | PRPP + Guanine → PPi + H+ + GMP | cytosol | 2.4.2.22, 2.4.2.7, 2.4.2.8 | gva:HMPREF0424_0834 or gva:HMPREF0424_1133 or syf:Synpcc7942_2454 or gva:HMPREF0424_0364 | -
N-Ribosyladenine Ribohydrolase | H2O + Adenosine ⇌ Adenine + beta-D-Ribofuranose | cytosol | 3.2.2.1, 3.2.2.7 | gva:HMPREF0424_0319 or gva:HMPREF0424_0577 | -
ADENPRIBOSYLTRAN-RXN | Adenine + PRPP → PPi + AMP + H+ | cytosol | 2.4.2.7, 2.4.2.8 | gva:HMPREF0424_0834 or gva:HMPREF0424_1133 or syf:Synpcc7942_2454 | -
Amp Phosphoribohydrolase | H2O + AMP ⇌ alpha-D-Ribose 5-phosphate + Adenine | cytosol | 3.2.2.4 | xpo:XPG1_2741 | -
AMP polynucleotidylexotransferase | PPi → ATP | cytosol | 2.7.7.19, 2.7.7.48, 2.7.7.6 | gva:HMPREF0424_1169 or gva:HMPREF0424_1168 or gva:HMPREF0424_0914 or gva:HMPREF0424_0277 | -
Gtp:Rna Guanylyltransferase (Dna-Directed) | PPi → GTP | cytosol | 2.7.7.48, 2.7.7.6 | gva:HMPREF0424_1169 or gva:HMPREF0424_1168 or gva:HMPREF0424_0914 or gva:HMPREF0424_0277 | -
5'-Nucleotidase | H2O + AMP → Adenosine + Phosphate | cytosol | 3.1.3.5 | bana:BARAN1_0251 | -
5-carboxyamino-1-(5-phospho-D-ribosyl)imidazole carboxymutase | 5'-Phosphoribosyl-4-carboxy-5-aminoimidazole → H+ + 5-phosphoribosyl-5-carboxyaminoimidazole | cytosol | 5.4.99.18 | gva:HMPREF0424_1038 | -
Adenylate Cyclase, Nucleus | ATP → cAMP + PPi + H+ | cytosol | 4.6.1.1 | arp:NIES39_A07050 or lfs:HFV01_24045 or aba:Acid345_2395 or ter:Tery_3412 | -
Guanylate Cyclase, Nucleus | GTP → cGMP + PPi + H+ | cytosol | 4.6.1.1, 4.6.1.2 | arp:NIES39_A07050 or lfs:HFV01_24045 or aba:Acid345_2395 or ter:Tery_3412 | -
2'-Deoxyinosine-5'-triphosphate pyrophosphohydrolase | dITP + H2O → dIMP + PPi + 2 H+ | cytosol | 3.6.1.-, 3.6.1.19 | cst:CLOST_0588 or gva:HMPREF0424_0340 | -
GTP diphosphohydrolase (diphosphate-forming) | H2O + GTP → PPi + 2 H+ + GMP | cytosol | 3.6.1.19, 3.6.1.8 | cst:CLOST_0588 or gva:HMPREF0424_0340 | -
Inosine 5'-triphosphate pyrophosphohydrolase | ITP + H2O → PPi + 2 H+ + IMP | cytosol | 3.6.1.-, 3.6.1.19, 3.6.1.8 | cst:CLOST_0588 or gva:HMPREF0424_0340 | -
Gtp Diphosphokinase | ATP + GTP ⇌ Guanosine 5'-triphosphate,3'-diphosphate + AMP + 2 H+ | cytosol | 2.7.6.5 | gva:HMPREF0424_0704 or gva:HMPREF0424_1091 | -
Guanosine-5'-Triphosphate,3'-Diphosphate Pyrophosphatase | H2O + Guanosine 5'-triphosphate,3'-diphosphate → Phosphate + H+ + Guanosine 3',5'-bis(diphosphate) | cytosol | 3.6.1.11, 3.6.1.40 | gva:HMPREF0424_0667 | -
Guanosine-3',5'-bis(diphosphate) 3'-pyrophosphohydrolase | Guanosine 3',5'-bis(diphosphate) + H2O → PPi + GDP | cytosol | 3.1.7.2 | gva:HMPREF0424_0704 | -
1-(5'-Phosphoribosyl)-5-Amino-4-Imidazolecarboxamide:Pyrophosphate Phosphoribosyltransferase | 5-Amino-4-imidazolecarboxyamide + PRPP → AICAR + PPi + H+ | cytosol | 2.4.2.7 | gva:HMPREF0424_0834 or syf:Synpcc7942_2454 | -
APS:ATP adenylyltransferase | ATP + APS → AppppA + Sulfate + H+ | cytosol | 2.7.7.53 | marm:YQ22_15820 | -
P1,P4-Bis(5'-Adenosyl)-Tetraphosphate Adenylohydrolase | H2O + AppppA ⇌ ATP + AMP + H+ | cytosol | 3.6.1.17, 3.6.1.61 | pas:Pars_2202 | -
ADP:ATP adenylyltransferase | ATP + ADP → Phosphate + H+ + AppppA | cytosol | 2.7.7.53 | marm:YQ22_15820 | -
P1,P4-Bis(5'-nucleosyl)-tetraphosphate nucleotidohydrolase | XppppX + H2O → H+ + XMP + XTP | cytosol | 3.6.1.17 | pas:Pars_2202 | -
XTP pyrophosphohydrolase | XTP + H2O → PPi + 2 H+ + XMP | cytosol | 3.6.1.-, 3.6.1.19, 3.6.1.66 | cst:CLOST_0588 or gva:HMPREF0424_0340 | -
Bis(5'-Nucleosyl)-Tetraphosphatase (Asymmetrical) | GppppG + H2O → GTP + H+ + GMP | cytosol | 3.6.1.17 | pas:Pars_2202 | -
Polyribonucleotide:Phosphate Guanylyltransferase | Phosphate → GDP | cytosol | 2.7.7.8 | gva:HMPREF0424_0213 | -
Polyribonucleotide:Phosphate Adenylyltransferase | Phosphate → ADP | cytosol | 2.7.7.8 | gva:HMPREF0424_0213 | -
Glutamine Ribosylpyrophosphate 5-Phosphate Amidotransferase | H2O + L-Glutamine + PRPP → PPi + L-Glutamate + H+ + 5-Phosphoribosylamine | cytosol | 2.4.2.14 | gva:HMPREF0424_1032 | -
Phosphoribosylglycinamide Synthetase | 5-Phosphoribosylamine + ATP + Glycine → GAR + ADP + Phosphate + H+ | cytosol | 6.3.4.13 | gva:HMPREF0424_1034 | -
2'-Deoxyadenosine 5'-monophosphate phosphohydrolase | H2O + dAMP → Deoxyadenosine + Phosphate | cytosol | 3.1.3.5 | bana:BARAN1_0251 | -
ATP:deoxyadenosine 5'-phosphotransferase | ATP + Deoxyadenosine ⇌ ADP + H+ + dAMP | cytosol | 2.7.1.76 | - | -

Genes: abq:ABAZ39_06030, pmob:HG718_01310, pcay:FRD00_13355, rpe:RPE_1761, azt:TSH58p_03810, gva:HMPREF0424_0773, cki:Calkr_2296, sta:STHERM_c14920, cmq:B840_02390, opr:Ocepr_0567, gva:HMPREF0424_1039, gva:HMPREF0424_0272, gva:HMPREF0424_0707, gva:HMPREF0424_0115, gva:HMPREF0424_0775, gva:HMPREF0424_1114, gva:HMPREF0424_0126, gva:HMPREF0424_0468, gva:HMPREF0424_0617, gva:HMPREF0424_0044, sti:Sthe_0940, acg:AWM71_02820, gva:HMPREF0424_0941, hho:HydHO_0530, gva:HMPREF0424_1271, sphd:HY78_02190, gva:HMPREF0424_1033, gva:HMPREF0424_1030, gva:HMPREF0424_1169, gva:HMPREF0424_1168, gva:HMPREF0424_0914, gva:HMPREF0424_0277, rru:Rru_A0650, gva:HMPREF0424_0626, gva:HMPREF0424_0177, kcr:Kcr_0134, gva:HMPREF0424_0176, bana:BARAN1_0251, gva:HMPREF0424_1038, gva:HMPREF0424_0814, gva:HMPREF0424_1082, gva:HMPREF0424_0607, gva:HMPREF0424_0915, arp:NIES39_A07050, lfs:HFV01_24045, aba:Acid345_2395, ter:Tery_3412, cst:CLOST_0588, gva:HMPREF0424_0340, gva:HMPREF0424_0704, gva:HMPREF0424_1091, gva:HMPREF0424_0834, gva:HMPREF0424_1133, syf:Synpcc7942_2454, gva:HMPREF0424_0364, xpo:XPG1_2741, marm:YQ22_15820, pas:Pars_2202, gva:HMPREF0424_1034, gva:HMPREF0424_1051, gva:HMPREF0424_0213, gva:HMPREF0424_1032, gva:HMPREF0424_0832, gva:HMPREF0424_0667, gva:HMPREF0424_1031, gva:HMPREF0424_0319, gva:HMPREF0424_0577, gva:HMPREF0424_1029

Subsystem: Purine metabolism